Phenylalanine metabolism - Porphyrobacter sp. HT-58-2
KEGG pathway phz00360
Organism: Porphyrobacter sp. HT-58-2 (Prokaryotes > Bacteria > Alphaproteobacteria > Porphyrobacter)
Projected from a reference pathway through KEGG orthologs, so not all of it need apply to this organism.
Class: Metabolism > Amino acid metabolism

## Phenylacetate degradation, phenylaxetate => acetyl-CoA/succinyl-CoA (module M00878, partly present)
(1) Phenylacetic acid => Phenylacetyl-CoA. ATP + Phenylacetic acid + CoA <=> AMP + Diphosphate + Phenylacetyl-CoA (R02539, EC 6.2.1.30). Catalysed by phenylacetate-CoA ligase: CHX26_06080.
(2) Phenylacetyl-CoA => 2-(1,2-Epoxy-1,2-dihydrophenyl)acetyl-CoA. Reaction R09838. No gene is listed for this step.
(3) 2-(1,2-Epoxy-1,2-dihydrophenyl)acetyl-CoA <=> 2-Oxepin-2(3H)-ylideneacetyl-CoA (R09837, EC 5.3.3.18). Catalysed by 2-(1,2-epoxy-1,2-dihydrophenyl)acetyl-CoA isomerase: CHX26_09920.
(4) 2-Oxepin-2(3H)-ylideneacetyl-CoA => 3-Oxo-5,6-dehydrosuberyl-CoA semialdehyde. Reaction R09836. No gene is listed for this step.
(5) 3-Oxo-5,6-dehydrosuberyl-CoA semialdehyde => 3-Oxo-5,6-dehydrosuberyl-CoA. Reaction R09820. No gene is listed for this step.
(6) 3-Oxo-5,6-dehydrosuberyl-CoA => 5-Carboxy-2-pentenoyl-CoA. 3-Oxo-5,6-dehydrosuberyl-CoA + CoA <=> 5-Carboxy-2-pentenoyl-CoA + Acetyl-CoA (R09839, EC 2.3.1.223). Catalysed by 2-(1,2-epoxy-1,2-dihydrophenyl)acetyl-CoA isomerase: CHX26_09920.
(7) 5-Carboxy-2-pentenoyl-CoA => (3S)-3-Hydroxyadipyl-CoA. 5-Carboxy-2-pentenoyl-CoA + H2O <=> (3S)-3-Hydroxyadipyl-CoA (R06942, EC 4.2.1.17). Catalysed by enoyl-CoA hydratase: CHX26_00315.
(8) (3S)-3-Hydroxyadipyl-CoA => 3-Oxoadipyl-CoA. (3S)-3-Hydroxyadipyl-CoA + NAD+ <=> 3-Oxoadipyl-CoA + NADH + H+ (R06941, EC 1.1.1.157). Catalysed by 3-hydroxybutyryl-CoA dehydrogenase: CHX26_01615.
(9) 3-Oxoadipyl-CoA => Succinyl-CoA. Reaction R00829. No gene is listed for this step.

## Further reactions
* trans-Cinnamate => cis-3-(3-Carboxyethenyl)-3,5-cyclohexadiene-1,2-diol. trans-Cinnamate + Oxygen + NADH + H+ <=> cis-3-(3-Carboxyethenyl)-3,5-cyclohexadiene-1,2-diol + NAD+ (R06783, EC 1.14.12.19). Catalysed by 3-phenylpropionate/trans-cinnamate dioxygenase ferredoxin reductase component: CHX26_02690.
* 2-Hydroxy-2,4-pentadienoate => 4-Hydroxy-2-oxopentanoate. 2-Hydroxy-2,4-pentadienoate + H2O <=> 4-Hydroxy-2-oxopentanoate (R02601, EC 4.2.1.80). Catalysed by 2-keto-4-pentenoate hydratase: CHX26_09415.
* 4-Hydroxy-2-oxopentanoate => Acetaldehyde. Acetaldehyde + Pyruvate <=> 4-Hydroxy-2-oxopentanoate (R00750, EC 4.1.3.39). Catalysed by 4-hydroxy 2-oxovalerate aldolase: dmpG (CHX26_05330).
* Acetaldehyde <=> Acetyl-CoA. Acetaldehyde + CoA + NAD+ <=> Acetyl-CoA + NADH + H+ (R00228, EC 1.2.1.10). Catalysed by acetaldehyde dehydrogenase: CHX26_05325.
* Phenylpropanoate => cis-3-(Carboxy-ethyl)-3,5-cyclo-hexadiene-1,2-diol. Phenylpropanoate + Oxygen + NADH + H+ <=> cis-3-(Carboxy-ethyl)-3,5-cyclo-hexadiene-1,2-diol + NAD+ (R06782, EC 1.14.12.19). Catalysed by 3-phenylpropionate/trans-cinnamate dioxygenase ferredoxin reductase component: CHX26_02690.
* Phenylpyruvate <=> L-Phenylalanine. L-Phenylalanine + 2-Oxoglutarate <=> Phenylpyruvate + L-Glutamate (R00694, EC 2.6.1.57, 2.6.1.9). Catalysed by histidinol-phosphate aminotransferase: CHX26_04005; aromatic-amino-acid transaminase: CHX26_15435.
* Phenylpyruvate => 2-Hydroxyphenylacetate. Phenylpyruvate + Oxygen <=> 2-Hydroxyphenylacetate + CO2 (R01372, EC 1.13.11.27). Catalysed by 4-hydroxyphenylpyruvate dioxygenase: hppD (CHX26_04400).
* 2-Phenylacetamide => Phenylacetic acid. 2-Phenylacetamide + H2O <=> Phenylacetic acid + Ammonia (R02540, EC 3.5.1.4). Catalysed by amidase: CHX26_05425, CHX26_12515, CHX26_14985.
* L-Phenylalanine => 2-Phenylacetamide. L-Phenylalanine + Oxygen <=> 2-Phenylacetamide + CO2 (R00698, EC 1.11.1.21). Catalysed by catalase-peroxidase: katG (CHX26_00815), katG (CHX26_04470).
* Phenethylamine <=> Phenylacetaldehyde. Phenethylamine + Oxygen + H2O <=> Phenylacetaldehyde + Ammonia + Hydrogen peroxide (R02613, EC 1.4.3.4). Catalysed by monoamine oxidase: CHX26_06030.
* L-Phenylalanine => L-Tyrosine. Tetrahydrobiopterin + L-Phenylalanine + Oxygen <=> Dihydrobiopterin + L-Tyrosine + H2O (R01795, EC 1.14.16.1). Catalysed by phenylalanine-4-hydroxylase: CHX26_03230.

## Compounds on the reference map, across all species
Pyruvate; Acetyl-CoA; Succinate; L-Phenylalanine; L-Tyrosine; Acetaldehyde; Succinyl-CoA; Fumarate; Phenylpyruvate; trans-Cinnamate; Benzoyl-CoA; Phenylacetyl-CoA; 2-Hydroxy-2,4-pentadienoate; Phenylacetaldehyde; 4-Hydroxyphenylacetate; 3-(2-Hydroxyphenyl)propanoate; trans-2-Hydroxycinnamate; alpha-Oxo-benzeneacetic acid; 3-Oxoadipyl-CoA; D-Phenylalanine; 2-Phenylacetamide; 2-Hydroxy-3-phenylpropenoate; N-Acetyl-L-phenylalanine; 4-Hydroxy-2-oxopentanoate; 3-(2,3-Dihydroxyphenyl)propanoate; Phenylacetylglutamine; 2-Hydroxy-6-oxonona-2,4-diene-1,9-dioate; Phenethylamine; 3-Hydroxyphenylacetate; Phenylacetylglycine; Phenyllactate; Phenylpropanoate; 2-Hydroxyphenylacetate; Phenylethyl alcohol; 2,6-Dihydroxyphenylacetate; Phenylacetic acid; 3-(3-Hydroxyphenyl)propanoic acid; cis-3-(Carboxy-ethyl)-3,5-cyclo-hexadiene-1,2-diol; trans-3-Hydroxycinnamate; cis-3-(3-Carboxyethenyl)-3,5-cyclohexadiene-1,2-diol; trans-2,3-Dihydroxycinnamate; 2-Hydroxy-6-ketononatrienedioate; 5-Carboxy-2-pentenoyl-CoA; (3S)-3-Hydroxyadipyl-CoA; Phenylglyoxylyl-CoA; 3-Oxo-5,6-dehydrosuberyl-CoA; 3-Oxo-5,6-dehydrosuberyl-CoA semialdehyde; 2-Oxepin-2(3H)-ylideneacetyl-CoA; 2-(1,2-Epoxy-1,2-dihydrophenyl)acetyl-CoA

## Related pathways
* Glycolysis / Gluconeogenesis; Citrate cycle (TCA cycle); Tyrosine metabolism; Benzoate degradation; Phenylalanine, tyrosine and tryptophan biosynthesis; Styrene degradation
